Nucleotide excision repair - Acetivibrio thermocellus DSM 1313
KEGG pathway ctx03420
Organism: Acetivibrio thermocellus DSM 1313 (Prokaryotes > Bacteria > Clostridia > Acetivibrio)
Derived from the reference map by orthology, which does not show that the pathway is active here.
Class: Genetic Information Processing > Replication and repair

## Genes
* Clo1313_0220: transcription-repair coupling factor [K03723; EC 5.6.2.4]
* Clo1313_1916: excinuclease ABC,
* Clo1313_1918: excinuclease ABC,
* Clo1313_0326: excinuclease ABC,
